AGORA2 Erysipelotrichaceae bacterium 2 2 44A: Glutamate metabolism
Organism: Erysipelotrichaceae bacterium 2 2 44A
6 reactions and 15 genes.

1. D-alanine transaminase, EC 2.6.1.21
   2-Oxoglutarate + D-alanine <=> D-Glutamate + Pyruvate  (cytosol)
   Genes: HMPREF9022_RS14670 or HMPREF9022_RS16340
   MetaNetX MNXR629

2. glutamate racemase, EC 5.1.1.3
   D-Glutamate <=> L-glutamate  (cytosol)
   Genes: HMPREF9022_RS16250 or HMPREF9022_RS16650
   MetaNetX MNXR31606

3. Glutamine Synthetase, EC 6.3.1.2
   ATP + L-glutamate + Ammonium => ADP + L-glutamine + proton + hydrogenphosphate  (cytosol)
   Genes: (HMPREF9022_RS07075 or HMPREF9022_RS04280) or (HMPREF9022_RS08005 or HMPREF9022_RS07050)
   Rhea 16172; KEGG R00253; MetaNetX MNXR100024

4. glutaminase, EC 1.4.1.13, 1.4.7.1, 3.5.1.2, 3.5.1.38, 4.3.3.6, 6.3.4.2, 6.3.5.2, 6.3.5.4, 6.3.5.5
   L-glutamine + Water => L-glutamate + Ammonium  (cytosol)
   Genes: HMPREF9022_RS04255 or HMPREF9022_RS04475
   Rhea 15892; KEGG R00256; MetaNetX MNXR100030

5. glutamate dehydrogenase (NADP), EC 1.4.1.4
   L-glutamate + Water + Nicotinamide adenine dinucleotide phosphate <=> 2-Oxoglutarate + proton + Nicotinamide adenine dinucleotide phosphate - reduced + Ammonium  (cytosol)
   Genes: HMPREF9022_RS07070 or HMPREF9022_RS05545
   MetaNetX MNXR82980

6. L-Glutamate:NADP+ oxidoreductase (transaminating), EC 1.4.1.13
   2 L-glutamate + Nicotinamide adenine dinucleotide phosphate <=> 2-Oxoglutarate + L-glutamine + proton + Nicotinamide adenine dinucleotide phosphate - reduced  (cytosol)
   Genes: unknown gene and (HMPREF9022_RS19890 or HMPREF9022_RS07060 or HMPREF9022_RS02885)
   MetaNetX MNXR31609

Genes: HMPREF9022_RS14670, HMPREF9022_RS16340, HMPREF9022_RS07075, HMPREF9022_RS04280, HMPREF9022_RS08005, HMPREF9022_RS07050, HMPREF9022_RS07070, HMPREF9022_RS05545, HMPREF9022_RS04255, HMPREF9022_RS04475, HMPREF9022_RS19890, HMPREF9022_RS07060, HMPREF9022_RS02885, HMPREF9022_RS16250, HMPREF9022_RS16650